pcSecPichia_NG (edkerk/pcSecYeastSpecies): Reactions with no subsystem (part 33 of 116)
Organism: Komagataella phaffii GS115
18053 reactions and 849 genes.

6584. PAS chr3 0454 OG M1 M8 GLNG Golgi N linked glycosylation II sec GalT complex
   4 UDPgalactose + PAS_chr3_0454_OG_M1_M8_GNG_M3GNA4 => 4 UDP C9H11N2O12P2 + PAS_chr3_0454_OG_M1_M8_GNG_M3GNA4G2  (Golgi)

6585. PAS chr3 0454 OG M1 M8 GLNG Golgi N linked glycosylation II sec SiaT complex
   4 cmpacnam + PAS_chr3_0454_OG_M1_M8_GNG_M3GNA4G2 => 4 CMP C9H12N3O8P + PAS_chr3_0454_OG_M1_M8_GNG_M3GNA4G2S2  (Golgi)

6586. PAS chr3 0454 OG M1 M8 GNG M3GNA4G2S2 GLOG Golgi O linked manosylation I sec KTR complex
   2 GDP-D-mannose + PAS_chr3_0454_OG_M1_M8_GNG_M3GNA4G2S2 => 2 GDP + PAS_chr3_0454_OG_M1_M8_GNG_M3GNA4G2S2_GOG_G1  (Golgi)

6587. PAS_chr3_0454_OG_M1_M8_GNG_M3GNA4G2S2_GOG_G1 Mature
   PAS_chr3_0454_OG_M1_M8_GNG_M3GNA4G2S2_GOG_G1 => PAS_chr3_0454_OG_M1_M8_GNG_M3GNA4G2S2_GOG_G1_mature  (Golgi)

6588. PAS_chr3_0460 folding into m
   PAS_chr3_0460_peptide => PAS_chr3_0460_folding  (mitochondrion)

6589. PAS_chr3_0460 Misfolding
   PAS_chr3_0460_folding => PAS_chr3_0460_misfolding  (mitochondrion)

6590. PAS_chr3_0460 Misfolding
   PAS_chr3_0460_misfolding => PAS_chr3_0460_subunit  (mitochondrion)

6591. PAS_chr3_0462 folding into m
   PAS_chr3_0462_peptide => PAS_chr3_0462_folding  (mitochondrion)

6592. PAS_chr3_0462 Misfolding
   PAS_chr3_0462_folding => PAS_chr3_0462_misfolding  (mitochondrion)

6593. PAS_chr3_0462 Misfolding
   PAS_chr3_0462_misfolding => PAS_chr3_0462_subunit  (mitochondrion)

6594. PAS_chr3_0467_degradation_misfolding_c
   PAS_chr3_0467_misfolding => PAS_chr3_0467_subunit  (cytoplasm)

6595. r_PAS_chr3_0467_subunit_degradation
   656 H2O + 656 ATP + PAS_chr3_0467_subunit => 656 H+ + 656 Phosphate + 17 L-Glutamine + 25 L-Glutamate + 656 ADP + 23 L-Methionine + 39 L-Serine + 23 L-Alanine + 18 L-Aspartate + 22 Glycine + 20 L-Asparagine + 22 L-Arginine + 14 L-Tryptophan + 42 L-Phenylalanine + 33 L-Lysine + 29 L-Tyrosine + 25 L-Threonine + 3 L-Cysteine + 69 L-Leucine + 10 L-Histidine + 24 L-Valine + 15 L-Proline + 33 L-Isoleucine  (cytoplasm)

6596. PAS chr3 0467 GPI G6 M8 GLNG Golgi N linked glycosylation I sec ManI complex
   3 H2O + PAS_chr3_0467_GPI_G6_M8 => 3 man + PAS_chr3_0467_GPI_G6_M8_M5  (Golgi)

6597. PAS chr3 0467 GPI G6 M8 GLNG Golgi N linked glycosylation II sec ManII complex
   H2O + PAS_chr3_0467_GPI_G6_M8_M5 => man + PAS_chr3_0467_GPI_G6_M8_M3  (Golgi)

6598. PAS chr3 0467 GPI G6 M8 GLNG Golgi N linked glycosylation III sec GnTI complex
   UDP-N-acetyl-D-glucosamine + PAS_chr3_0467_GPI_G6_M8_M3 => H+ + UDP C9H11N2O12P2 + PAS_chr3_0467_GPI_G6_M8_GNG_M3GNA3  (Golgi)

6599. PAS chr3 0467 GPI G6 M8 GLNG Golgi N linked glycosylation II sec GnTII complex
   UDP-N-acetyl-D-glucosamine + PAS_chr3_0467_GPI_G6_M8_GNG_M3GNA3 => H+ + UDP C9H11N2O12P2 + PAS_chr3_0467_GPI_G6_M8_GNG_M3GNA4  (Golgi)

6600. PAS chr3 0467 GPI G6 M8 GLNG Golgi N linked glycosylation II sec GalT complex
   2 UDPgalactose + PAS_chr3_0467_GPI_G6_M8_GNG_M3GNA4 => 2 UDP C9H11N2O12P2 + PAS_chr3_0467_GPI_G6_M8_GNG_M3GNA4G2  (Golgi)

6601. PAS chr3 0467 GPI G6 M8 GLNG Golgi N linked glycosylation II sec SiaT complex
   2 cmpacnam + PAS_chr3_0467_GPI_G6_M8_GNG_M3GNA4G2 => 2 CMP C9H12N3O8P + PAS_chr3_0467_GPI_G6_M8_GNG_M3GNA4G2S2  (Golgi)

6602. PAS_chr3_0467_GPI_G6_M8_GNG_M3GNA4G2S2 Mature
   PAS_chr3_0467_GPI_G6_M8_GNG_M3GNA4G2S2 => PAS_chr3_0467_GPI_G6_M8_GNG_M3GNA4G2S2_mature  (Golgi)

6603. PAS_chr3_0482 folding into m
   PAS_chr3_0482_peptide => PAS_chr3_0482_folding  (mitochondrion)

6604. PAS_chr3_0482 Misfolding
   PAS_chr3_0482_folding => PAS_chr3_0482_misfolding  (mitochondrion)

6605. PAS_chr3_0482 Misfolding
   PAS_chr3_0482_misfolding => PAS_chr3_0482_subunit  (mitochondrion)

6606. PAS chr3 0489 ERAD misfold sec Kar2p complex
   21 ATP + 21 H2O + PAS_chr3_0489 => 21 ADP + 21 Phosphate + 21 H+ + PAS_chr3_0489_misf  (endoplasmic reticulum)

6607. PAS_chr3_0489_ERAD2B
   PAS_chr3_0489_misf => PAS_chr3_0489_misf_G1  (endoplasmic reticulum)

6608. PAS_chr3_0489_ER no real function3
   PAS_chr3_0489_misf_G1 => PAS_chr3_0489_misf_G2  (endoplasmic reticulum)

6609. PAS_chr3_0489_ER no real function4
   PAS_chr3_0489_misf_G2 => PAS_chr3_0489_misf_G3  (endoplasmic reticulum)

6610. PAS chr3 0489 GPImisfoldII
   PAS_chr3_0489_misf_G3 => PAS_chr3_0489_misf_G4  (endoplasmic reticulum)

6611. PAS_chr3_0489_Survaliancecplx formation of misfoled protein_Yos9p_Hrd3p_Hrd1p_Usa1p_Der1p
   PAS_chr3_0489_misf_G4 => PAS_chr3_0489_misf_G5  (endoplasmic reticulum)

6612. PAS_chr3_0489_cycle_accumulation
   PAS_chr3_0489_misf => PAS_chr3_0489_misf2  (endoplasmic reticulum)

6613. PAS chr3 0489 cycle accumulation sec acc kar2p complex
   210 ATP + 210 H2O + PAS_chr3_0489_misf2 => 210 ADP + 210 Phosphate + 210 H+ + PAS_chr3_0489_misfolding_acc  (endoplasmic reticulum)

6614. PAS chr3 0489 ERAD sec Dsk2p Rad23p Uba1p complex
   PAS_chr3_0489_misf_G6 => PAS_chr3_0489_misfolding  (cytoplasm)

6615. PAS_chr3_0489_degradation_misfolding_c
   PAS_chr3_0489_misfolding => PAS_chr3_0489_subunit  (cytoplasm)

6616. r_PAS_chr3_0489_subunit_degradation
   1108 H2O + 1108 ATP + PAS_chr3_0489_subunit => 1108 H+ + 1108 Phosphate + 17 L-Glutamine + 41 L-Glutamate + 1108 ADP + 14 L-Methionine + 74 L-Serine + 55 L-Alanine + 45 L-Aspartate + 57 Glycine + 30 L-Asparagine + 32 L-Arginine + 15 L-Tryptophan + 50 L-Phenylalanine + 49 L-Lysine + 43 L-Tyrosine + 45 L-Threonine + 7 L-Cysteine + 73 L-Leucine + 21 L-Histidine + 73 L-Valine + 44 L-Proline + 69 L-Isoleucine  (cytoplasm)

6617. PAS_chr3_0489_COPII_TransM_ERGL1B_sec_Sec12p_Sar1p_Sec23p_Sec24p_Bet1p_Bos1p_complex Pre budding complex forming for soluble proteins
   H2O + GTP + PAS_chr3_0489 => Phosphate + H+ + GDP + PAS_chr3_0489_COP_coated  (endoplasmic reticulum)

6618. PAS_chr3_0489_COPII_TransM_ERGL1B_sec_Sec12p_Sar1p_Shl23p_Lst1p_Bet1p_Bos1p_complex Pre budding complex forming for soluble proteins
   H2O + GTP + PAS_chr3_0489 => Phosphate + H+ + GDP + PAS_chr3_0489_COP_coated  (endoplasmic reticulum)

6619. PAS_chr3_0489 Mature
   PAS_chr3_0489 => PAS_chr3_0489_mature  (Golgi)

6620. PAS_chr3_0495 folding into vm
   PAS_chr3_0495_peptide => PAS_chr3_0495_folding  (vacuolar membrane)

6621. PAS_chr3_0495 Misfolding
   PAS_chr3_0495_folding => PAS_chr3_0495_misfolding  (vacuolar membrane)

6622. PAS_chr3_0495 Misfolding
   PAS_chr3_0495_misfolding => PAS_chr3_0495_subunit  (vacuolar membrane)

6623. PAS_chr3_0507_degradation_misfolding_c
   PAS_chr3_0507_misfolding => PAS_chr3_0507_subunit  (cytoplasm)

6624. r_PAS_chr3_0507_subunit_degradation
   659 H2O + 659 ATP + PAS_chr3_0507_subunit => 659 H+ + 659 Phosphate + 15 L-Glutamine + 31 L-Glutamate + 659 ADP + 19 L-Methionine + 27 L-Serine + 40 L-Alanine + 35 L-Aspartate + 19 Glycine + 18 L-Asparagine + 18 L-Arginine + 10 L-Tryptophan + 28 L-Phenylalanine + 43 L-Lysine + 21 L-Tyrosine + 21 L-Threonine + 9 L-Cysteine + 37 L-Leucine + 9 L-Histidine + 36 L-Valine + 30 L-Proline + 42 L-Isoleucine  (cytoplasm)

6625. PAS chr3 0507 M8 GLNG Golgi N linked glycosylation I sec ManI complex
   3 H2O + PAS_chr3_0507_M8 => 3 man + PAS_chr3_0507_M8_M5  (Golgi)

6626. PAS chr3 0507 M8 GLNG Golgi N linked glycosylation II sec ManII complex
   H2O + PAS_chr3_0507_M8_M5 => man + PAS_chr3_0507_M8_M3  (Golgi)

6627. PAS chr3 0507 M8 GLNG Golgi N linked glycosylation III sec GnTI complex
   UDP-N-acetyl-D-glucosamine + PAS_chr3_0507_M8_M3 => H+ + UDP C9H11N2O12P2 + PAS_chr3_0507_M8_GNG_M3GNA3  (Golgi)

6628. PAS chr3 0507 M8 GLNG Golgi N linked glycosylation II sec GnTII complex
   UDP-N-acetyl-D-glucosamine + PAS_chr3_0507_M8_GNG_M3GNA3 => H+ + UDP C9H11N2O12P2 + PAS_chr3_0507_M8_GNG_M3GNA4  (Golgi)

6629. PAS chr3 0507 M8 GLNG Golgi N linked glycosylation II sec GalT complex
   2 UDPgalactose + PAS_chr3_0507_M8_GNG_M3GNA4 => 2 UDP C9H11N2O12P2 + PAS_chr3_0507_M8_GNG_M3GNA4G2  (Golgi)

6630. PAS chr3 0507 M8 GLNG Golgi N linked glycosylation II sec SiaT complex
   2 cmpacnam + PAS_chr3_0507_M8_GNG_M3GNA4G2 => 2 CMP C9H12N3O8P + PAS_chr3_0507_M8_GNG_M3GNA4G2S2  (Golgi)

6631. PAS_chr3_0507_M8_GNG_M3GNA4G2S2 Mature
   PAS_chr3_0507_M8_GNG_M3GNA4G2S2 => PAS_chr3_0507_M8_GNG_M3GNA4G2S2_mature  (Golgi)

6632. PAS_chr3_0507_M8_GNG_M3GNA4G2S2_mature_GLER3_final demand
   PAS_chr3_0507_mature => PAS_chr3_0507_folding  (endoplasmic reticulum)

6633. PAS_chr3_0511_degradation_misfolding_c
   PAS_chr3_0511_misfolding => PAS_chr3_0511_subunit  (cytoplasm)

6634. r_PAS_chr3_0511_subunit_degradation
   676 H2O + 676 ATP + PAS_chr3_0511_subunit => 676 H+ + 676 Phosphate + 11 L-Glutamine + 15 L-Glutamate + 676 ADP + 12 L-Methionine + 53 L-Serine + 47 L-Alanine + 18 L-Aspartate + 36 Glycine + 18 L-Asparagine + 10 L-Arginine + 12 L-Tryptophan + 47 L-Phenylalanine + 18 L-Lysine + 22 L-Tyrosine + 29 L-Threonine + 15 L-Cysteine + 50 L-Leucine + 9 L-Histidine + 37 L-Valine + 18 L-Proline + 44 L-Isoleucine  (cytoplasm)

6635. PAS chr3 0511 M8 GLNG Golgi N linked glycosylation I sec ManI complex
   3 H2O + PAS_chr3_0511_M8 => 3 man + PAS_chr3_0511_M8_M5  (Golgi)

6636. PAS chr3 0511 M8 GLNG Golgi N linked glycosylation II sec ManII complex
   H2O + PAS_chr3_0511_M8_M5 => man + PAS_chr3_0511_M8_M3  (Golgi)

6637. PAS chr3 0511 M8 GLNG Golgi N linked glycosylation III sec GnTI complex
   UDP-N-acetyl-D-glucosamine + PAS_chr3_0511_M8_M3 => H+ + UDP C9H11N2O12P2 + PAS_chr3_0511_M8_GNG_M3GNA3  (Golgi)

6638. PAS chr3 0511 M8 GLNG Golgi N linked glycosylation II sec GnTII complex
   UDP-N-acetyl-D-glucosamine + PAS_chr3_0511_M8_GNG_M3GNA3 => H+ + UDP C9H11N2O12P2 + PAS_chr3_0511_M8_GNG_M3GNA4  (Golgi)

6639. PAS chr3 0511 M8 GLNG Golgi N linked glycosylation II sec GalT complex
   2 UDPgalactose + PAS_chr3_0511_M8_GNG_M3GNA4 => 2 UDP C9H11N2O12P2 + PAS_chr3_0511_M8_GNG_M3GNA4G2  (Golgi)

6640. PAS chr3 0511 M8 GLNG Golgi N linked glycosylation II sec SiaT complex
   2 cmpacnam + PAS_chr3_0511_M8_GNG_M3GNA4G2 => 2 CMP C9H12N3O8P + PAS_chr3_0511_M8_GNG_M3GNA4G2S2  (Golgi)

6641. PAS_chr3_0511_M8_GNG_M3GNA4G2S2 Mature
   PAS_chr3_0511_M8_GNG_M3GNA4G2S2 => PAS_chr3_0511_M8_GNG_M3GNA4G2S2_mature  (Golgi)

6642. PAS_chr3_0519 folding into vm
   PAS_chr3_0519_peptide => PAS_chr3_0519_folding  (vacuolar membrane)

6643. PAS_chr3_0519 Misfolding
   PAS_chr3_0519_folding => PAS_chr3_0519_misfolding  (vacuolar membrane)

6644. PAS_chr3_0519 Misfolding
   PAS_chr3_0519_misfolding => PAS_chr3_0519_subunit  (vacuolar membrane)

6645. PAS_chr3_0535_degradation_misfolding_c
   PAS_chr3_0535_misfolding => PAS_chr3_0535_subunit  (cytoplasm)

6646. r_PAS_chr3_0535_subunit_degradation
   497 H2O + 497 ATP + PAS_chr3_0535_subunit => 497 H+ + 497 Phosphate + 11 L-Glutamine + 25 L-Glutamate + 497 ADP + 13 L-Methionine + 16 L-Serine + 15 L-Alanine + 22 L-Aspartate + 22 Glycine + 12 L-Asparagine + 10 L-Arginine + 8 L-Tryptophan + 26 L-Phenylalanine + 20 L-Lysine + 27 L-Tyrosine + 18 L-Threonine + 3 L-Cysteine + 53 L-Leucine + 22 L-Histidine + 28 L-Valine + 20 L-Proline + 13 L-Isoleucine  (cytoplasm)

6647. PAS chr3 0535 M8 GLNG Golgi N linked glycosylation I sec ManI complex
   3 H2O + PAS_chr3_0535_M8 => 3 man + PAS_chr3_0535_M8_M5  (Golgi)

6648. PAS chr3 0535 M8 GLNG Golgi N linked glycosylation II sec ManII complex
   H2O + PAS_chr3_0535_M8_M5 => man + PAS_chr3_0535_M8_M3  (Golgi)

6649. PAS chr3 0535 M8 GLNG Golgi N linked glycosylation III sec GnTI complex
   UDP-N-acetyl-D-glucosamine + PAS_chr3_0535_M8_M3 => H+ + UDP C9H11N2O12P2 + PAS_chr3_0535_M8_GNG_M3GNA3  (Golgi)

6650. PAS chr3 0535 M8 GLNG Golgi N linked glycosylation II sec GnTII complex
   UDP-N-acetyl-D-glucosamine + PAS_chr3_0535_M8_GNG_M3GNA3 => H+ + UDP C9H11N2O12P2 + PAS_chr3_0535_M8_GNG_M3GNA4  (Golgi)

6651. PAS chr3 0535 M8 GLNG Golgi N linked glycosylation II sec GalT complex
   2 UDPgalactose + PAS_chr3_0535_M8_GNG_M3GNA4 => 2 UDP C9H11N2O12P2 + PAS_chr3_0535_M8_GNG_M3GNA4G2  (Golgi)

6652. PAS chr3 0535 M8 GLNG Golgi N linked glycosylation II sec SiaT complex
   2 cmpacnam + PAS_chr3_0535_M8_GNG_M3GNA4G2 => 2 CMP C9H12N3O8P + PAS_chr3_0535_M8_GNG_M3GNA4G2S2  (Golgi)

6653. PAS_chr3_0535_M8_GNG_M3GNA4G2S2 Mature
   PAS_chr3_0535_M8_GNG_M3GNA4G2S2 => PAS_chr3_0535_M8_GNG_M3GNA4G2S2_mature  (Golgi)

6654. PAS_chr3_0552_degradation_misfolding_c
   PAS_chr3_0552_misfolding => PAS_chr3_0552_subunit  (cytoplasm)

6655. r_PAS_chr3_0552_subunit_degradation
   401 H2O + 401 ATP + PAS_chr3_0552_subunit => 401 H+ + 401 Phosphate + 5 L-Glutamine + 16 L-Glutamate + 401 ADP + 11 L-Methionine + 26 L-Serine + 18 L-Alanine + 22 L-Aspartate + 19 Glycine + 15 L-Asparagine + 13 L-Arginine + 2 L-Tryptophan + 16 L-Phenylalanine + 22 L-Lysine + 10 L-Tyrosine + 13 L-Threonine + 2 L-Cysteine + 30 L-Leucine + 8 L-Histidine + 23 L-Valine + 12 L-Proline + 27 L-Isoleucine  (cytoplasm)

6656. PAS chr3 0552 M8 GLNG Golgi N linked glycosylation I sec ManI complex
   6 H2O + PAS_chr3_0552_M8 => 6 man + PAS_chr3_0552_M8_M5  (Golgi)

6657. PAS chr3 0552 M8 GLNG Golgi N linked glycosylation II sec ManII complex
   2 H2O + PAS_chr3_0552_M8_M5 => 2 man + PAS_chr3_0552_M8_M3  (Golgi)

6658. PAS chr3 0552 M8 GLNG Golgi N linked glycosylation III sec GnTI complex
   2 UDP-N-acetyl-D-glucosamine + PAS_chr3_0552_M8_M3 => 2 H+ + 2 UDP C9H11N2O12P2 + PAS_chr3_0552_M8_GNG_M3GNA3  (Golgi)

6659. PAS chr3 0552 M8 GLNG Golgi N linked glycosylation II sec GnTII complex
   2 UDP-N-acetyl-D-glucosamine + PAS_chr3_0552_M8_GNG_M3GNA3 => 2 H+ + 2 UDP C9H11N2O12P2 + PAS_chr3_0552_M8_GNG_M3GNA4  (Golgi)

6660. PAS chr3 0552 M8 GLNG Golgi N linked glycosylation II sec GalT complex
   4 UDPgalactose + PAS_chr3_0552_M8_GNG_M3GNA4 => 4 UDP C9H11N2O12P2 + PAS_chr3_0552_M8_GNG_M3GNA4G2  (Golgi)

6661. PAS chr3 0552 M8 GLNG Golgi N linked glycosylation II sec SiaT complex
   4 cmpacnam + PAS_chr3_0552_M8_GNG_M3GNA4G2 => 4 CMP C9H12N3O8P + PAS_chr3_0552_M8_GNG_M3GNA4G2S2  (Golgi)

6662. PAS_chr3_0552_M8_GNG_M3GNA4G2S2 Mature
   PAS_chr3_0552_M8_GNG_M3GNA4G2S2 => PAS_chr3_0552_M8_GNG_M3GNA4G2S2_mature  (Golgi)

6663. PAS_chr3_0561_degradation_misfolding_c
   PAS_chr3_0561_misfolding => PAS_chr3_0561_subunit  (cytoplasm)

6664. r_PAS_chr3_0561_subunit_degradation
   780 H2O + 780 ATP + PAS_chr3_0561_subunit => 780 H+ + 780 Phosphate + 14 L-Glutamine + 33 L-Glutamate + 780 ADP + 11 L-Methionine + 51 L-Serine + 43 L-Alanine + 40 L-Aspartate + 44 Glycine + 27 L-Asparagine + 25 L-Arginine + 11 L-Tryptophan + 27 L-Phenylalanine + 30 L-Lysine + 22 L-Tyrosine + 32 L-Threonine + 4 L-Cysteine + 56 L-Leucine + 24 L-Histidine + 39 L-Valine + 27 L-Proline + 41 L-Isoleucine  (cytoplasm)

6665. PAS chr3 0561 M8 GLNG Golgi N linked glycosylation I sec ManI complex
   9 H2O + PAS_chr3_0561_M8 => 9 man + PAS_chr3_0561_M8_M5  (Golgi)

6666. PAS chr3 0561 M8 GLNG Golgi N linked glycosylation II sec ManII complex
   3 H2O + PAS_chr3_0561_M8_M5 => 3 man + PAS_chr3_0561_M8_M3  (Golgi)

6667. PAS chr3 0561 M8 GLNG Golgi N linked glycosylation III sec GnTI complex
   3 UDP-N-acetyl-D-glucosamine + PAS_chr3_0561_M8_M3 => 3 H+ + 3 UDP C9H11N2O12P2 + PAS_chr3_0561_M8_GNG_M3GNA3  (Golgi)

6668. PAS chr3 0561 M8 GLNG Golgi N linked glycosylation II sec GnTII complex
   3 UDP-N-acetyl-D-glucosamine + PAS_chr3_0561_M8_GNG_M3GNA3 => 3 H+ + 3 UDP C9H11N2O12P2 + PAS_chr3_0561_M8_GNG_M3GNA4  (Golgi)

6669. PAS chr3 0561 M8 GLNG Golgi N linked glycosylation II sec GalT complex
   6 UDPgalactose + PAS_chr3_0561_M8_GNG_M3GNA4 => 6 UDP C9H11N2O12P2 + PAS_chr3_0561_M8_GNG_M3GNA4G2  (Golgi)

6670. PAS chr3 0561 M8 GLNG Golgi N linked glycosylation II sec SiaT complex
   6 cmpacnam + PAS_chr3_0561_M8_GNG_M3GNA4G2 => 6 CMP C9H12N3O8P + PAS_chr3_0561_M8_GNG_M3GNA4G2S2  (Golgi)

6671. PAS_chr3_0561_M8_GNG_M3GNA4G2S2 Mature
   PAS_chr3_0561_M8_GNG_M3GNA4G2S2 => PAS_chr3_0561_M8_GNG_M3GNA4G2S2_mature  (Golgi)

6672. PAS_chr3_0568 folding into n
   PAS_chr3_0568_peptide => PAS_chr3_0568_folding  (nucleus)

6673. PAS_chr3_0568 Misfolding
   PAS_chr3_0568_folding => PAS_chr3_0568_misfolding  (nucleus)

6674. PAS_chr3_0568 Misfolding
   PAS_chr3_0568_misfolding => PAS_chr3_0568_subunit  (nucleus)

6675. PAS_chr3_0570 folding into m
   PAS_chr3_0570_peptide => PAS_chr3_0570_folding  (mitochondrion)

6676. PAS_chr3_0570 Misfolding
   PAS_chr3_0570_folding => PAS_chr3_0570_misfolding  (mitochondrion)

6677. PAS_chr3_0570 Misfolding
   PAS_chr3_0570_misfolding => PAS_chr3_0570_subunit  (mitochondrion)

6678. PAS_chr3_0574 folding into n
   PAS_chr3_0574_peptide => PAS_chr3_0574_folding  (nucleus)

6679. PAS_chr3_0574 Misfolding
   PAS_chr3_0574_folding => PAS_chr3_0574_misfolding  (nucleus)

6680. PAS_chr3_0574 Misfolding
   PAS_chr3_0574_misfolding => PAS_chr3_0574_subunit  (nucleus)

6681. PAS_chr3_0576 folding into m
   PAS_chr3_0576_peptide => PAS_chr3_0576_folding  (mitochondrion)

6682. PAS_chr3_0576 Misfolding
   PAS_chr3_0576_folding => PAS_chr3_0576_misfolding  (mitochondrion)

6683. PAS_chr3_0576 Misfolding
   PAS_chr3_0576_misfolding => PAS_chr3_0576_subunit  (mitochondrion)

6684. PAS_chr3_0578 folding into p
   PAS_chr3_0578_peptide => PAS_chr3_0578_folding  (peroxisome)

6685. PAS_chr3_0578 Misfolding
   PAS_chr3_0578_folding => PAS_chr3_0578_misfolding  (peroxisome)

6686. PAS_chr3_0578 Misfolding
   PAS_chr3_0578_misfolding => PAS_chr3_0578_subunit  (peroxisome)

6687. PAS_chr3_0579_degradation_misfolding_c
   PAS_chr3_0579_misfolding => PAS_chr3_0579_subunit  (cytoplasm)

6688. r_PAS_chr3_0579_subunit_degradation
   839 H2O + 839 ATP + PAS_chr3_0579_subunit => 839 H+ + 839 Phosphate + 21 L-Glutamine + 51 L-Glutamate + 839 ADP + 13 L-Methionine + 39 L-Serine + 65 L-Alanine + 40 L-Aspartate + 35 Glycine + 22 L-Asparagine + 30 L-Arginine + 6 L-Tryptophan + 20 L-Phenylalanine + 49 L-Lysine + 25 L-Tyrosine + 35 L-Threonine + 5 L-Cysteine + 69 L-Leucine + 17 L-Histidine + 56 L-Valine + 31 L-Proline + 18 L-Isoleucine  (cytoplasm)

6689. PAS chr3 0579 M8 GLNG Golgi N linked glycosylation I sec ManI complex
   6 H2O + PAS_chr3_0579_M8 => 6 man + PAS_chr3_0579_M8_M5  (Golgi)

6690. PAS chr3 0579 M8 GLNG Golgi N linked glycosylation II sec ManII complex
   2 H2O + PAS_chr3_0579_M8_M5 => 2 man + PAS_chr3_0579_M8_M3  (Golgi)

6691. PAS chr3 0579 M8 GLNG Golgi N linked glycosylation III sec GnTI complex
   2 UDP-N-acetyl-D-glucosamine + PAS_chr3_0579_M8_M3 => 2 H+ + 2 UDP C9H11N2O12P2 + PAS_chr3_0579_M8_GNG_M3GNA3  (Golgi)

6692. PAS chr3 0579 M8 GLNG Golgi N linked glycosylation II sec GnTII complex
   2 UDP-N-acetyl-D-glucosamine + PAS_chr3_0579_M8_GNG_M3GNA3 => 2 H+ + 2 UDP C9H11N2O12P2 + PAS_chr3_0579_M8_GNG_M3GNA4  (Golgi)

6693. PAS chr3 0579 M8 GLNG Golgi N linked glycosylation II sec GalT complex
   4 UDPgalactose + PAS_chr3_0579_M8_GNG_M3GNA4 => 4 UDP C9H11N2O12P2 + PAS_chr3_0579_M8_GNG_M3GNA4G2  (Golgi)

6694. PAS chr3 0579 M8 GLNG Golgi N linked glycosylation II sec SiaT complex
   4 cmpacnam + PAS_chr3_0579_M8_GNG_M3GNA4G2 => 4 CMP C9H12N3O8P + PAS_chr3_0579_M8_GNG_M3GNA4G2S2  (Golgi)

6695. PAS_chr3_0579_M8_GNG_M3GNA4G2S2 Mature
   PAS_chr3_0579_M8_GNG_M3GNA4G2S2 => PAS_chr3_0579_M8_GNG_M3GNA4G2S2_mature  (Golgi)

6696. PAS_chr3_0585 folding into m
   PAS_chr3_0585_peptide => PAS_chr3_0585_folding  (mitochondrion)

6697. PAS_chr3_0585 Misfolding
   PAS_chr3_0585_folding => PAS_chr3_0585_misfolding  (mitochondrion)

6698. PAS_chr3_0585 Misfolding
   PAS_chr3_0585_misfolding => PAS_chr3_0585_subunit  (mitochondrion)

6699. PAS chr3 0597 ERAD misfold sec Kar2p complex
   10 ATP + 10 H2O + PAS_chr3_0597 => 10 ADP + 10 Phosphate + 10 H+ + PAS_chr3_0597_misf  (endoplasmic reticulum)

6700. PAS_chr3_0597_ERAD2B
   PAS_chr3_0597_misf => PAS_chr3_0597_misf_G1  (endoplasmic reticulum)

6701. PAS_chr3_0597_ER no real function3
   PAS_chr3_0597_misf_G1 => PAS_chr3_0597_misf_G2  (endoplasmic reticulum)

6702. PAS_chr3_0597_ER no real function4
   PAS_chr3_0597_misf_G2 => PAS_chr3_0597_misf_G3  (endoplasmic reticulum)

6703. PAS chr3 0597 GPImisfoldII
   PAS_chr3_0597_misf_G3 => PAS_chr3_0597_misf_G4  (endoplasmic reticulum)

6704. PAS chr3 0597 sec Ubc6p Ubc7p Hrd1p Hrd3p Der1p complex
   PAS_chr3_0597_misf_G4 => PAS_chr3_0597_misf_G5  (endoplasmic reticulum)

6705. PAS_chr3_0597_ERADM2_sec_Ubc6p_Ubc7p_Doa10p_complex
   PAS_chr3_0597_misf_G4 => PAS_chr3_0597_misf_G5  (endoplasmic reticulum)

6706. PAS_chr3_0597_cycle_accumulation
   PAS_chr3_0597_misf => PAS_chr3_0597_misf2  (endoplasmic reticulum)

6707. PAS chr3 0597 cycle accumulation sec acc kar2p complex
   100 ATP + 100 H2O + PAS_chr3_0597_misf2 => 100 ADP + 100 Phosphate + 100 H+ + PAS_chr3_0597_misfolding_acc  (endoplasmic reticulum)

6708. PAS chr3 0597 ERAD sec Dsk2p Rad23p Uba1p complex
   PAS_chr3_0597_misf_G6 => PAS_chr3_0597_misfolding  (cytoplasm)

6709. PAS_chr3_0597_degradation_misfolding_c
   PAS_chr3_0597_misfolding => PAS_chr3_0597_subunit  (cytoplasm)

6710. r_PAS_chr3_0597_subunit_degradation
   508 H2O + 508 ATP + PAS_chr3_0597_subunit => 508 H+ + 508 Phosphate + 7 L-Glutamine + 8 L-Glutamate + 508 ADP + 5 L-Methionine + 38 L-Serine + 19 L-Alanine + 15 L-Aspartate + 24 Glycine + 5 L-Asparagine + 19 L-Arginine + 9 L-Tryptophan + 27 L-Phenylalanine + 11 L-Lysine + 23 L-Tyrosine + 29 L-Threonine + 8 L-Cysteine + 52 L-Leucine + 15 L-Histidine + 32 L-Valine + 20 L-Proline + 26 L-Isoleucine  (cytoplasm)

6711. PAS_chr3_0597_COPII_TransM_ERGL1B_sec_Sec12p_Sar1p_Sec23p_Sec24p_Bet1p_Bos1p_complex Pre budding complex forming for soluble proteins
   H2O + GTP + PAS_chr3_0597 => Phosphate + H+ + GDP + PAS_chr3_0597_COP_coated  (endoplasmic reticulum)

6712. PAS_chr3_0597_COPII_TransM_ERGL1B_sec_Sec12p_Sar1p_Shl23p_Lst1p_Bet1p_Bos1p_complex Pre budding complex forming for soluble proteins
   H2O + GTP + PAS_chr3_0597 => Phosphate + H+ + GDP + PAS_chr3_0597_COP_coated  (endoplasmic reticulum)

6713. PAS_chr3_0597 Mature
   PAS_chr3_0597 => PAS_chr3_0597_mature  (Golgi)

6714. PAS chr3 0602 ERAD misfold sec Kar2p complex
   8 ATP + 8 H2O + PAS_chr3_0602 => 8 ADP + 8 Phosphate + 8 H+ + PAS_chr3_0602_misf  (endoplasmic reticulum)

6715. PAS_chr3_0602_ERAD2B
   PAS_chr3_0602_misf => PAS_chr3_0602_misf_G1  (endoplasmic reticulum)

6716. PAS_chr3_0602_ER no real function3
   PAS_chr3_0602_misf_G1 => PAS_chr3_0602_misf_G2  (endoplasmic reticulum)

6717. PAS_chr3_0602_ER no real function4
   PAS_chr3_0602_misf_G2 => PAS_chr3_0602_misf_G3  (endoplasmic reticulum)

6718. PAS chr3 0602 GPImisfoldII
   PAS_chr3_0602_misf_G3 => PAS_chr3_0602_misf_G4  (endoplasmic reticulum)

6719. PAS chr3 0602 sec Ubc6p Ubc7p Hrd1p Hrd3p Der1p complex
   PAS_chr3_0602_misf_G4 => PAS_chr3_0602_misf_G5  (endoplasmic reticulum)

6720. PAS_chr3_0602_ERADM2_sec_Ubc6p_Ubc7p_Doa10p_complex
   PAS_chr3_0602_misf_G4 => PAS_chr3_0602_misf_G5  (endoplasmic reticulum)

6721. PAS_chr3_0602_cycle_accumulation
   PAS_chr3_0602_misf => PAS_chr3_0602_misf2  (endoplasmic reticulum)

6722. PAS chr3 0602 cycle accumulation sec acc kar2p complex
   80 ATP + 80 H2O + PAS_chr3_0602_misf2 => 80 ADP + 80 Phosphate + 80 H+ + PAS_chr3_0602_misfolding_acc  (endoplasmic reticulum)

6723. PAS chr3 0602 ERAD sec Dsk2p Rad23p Uba1p complex
   PAS_chr3_0602_misf_G6 => PAS_chr3_0602_misfolding  (cytoplasm)

6724. PAS_chr3_0602_degradation_misfolding_c
   PAS_chr3_0602_misfolding => PAS_chr3_0602_subunit  (cytoplasm)

6725. r_PAS_chr3_0602_subunit_degradation
   406 H2O + 406 ATP + PAS_chr3_0602_subunit => 406 H+ + 406 Phosphate + 9 L-Glutamine + 11 L-Glutamate + 406 ADP + 5 L-Methionine + 22 L-Serine + 26 L-Alanine + 5 L-Aspartate + 17 Glycine + 7 L-Asparagine + 11 L-Arginine + 6 L-Tryptophan + 23 L-Phenylalanine + 20 L-Lysine + 25 L-Tyrosine + 18 L-Threonine + 5 L-Cysteine + 40 L-Leucine + 8 L-Histidine + 32 L-Valine + 8 L-Proline + 16 L-Isoleucine  (cytoplasm)

6726. PAS_chr3_0602_COPII_TransM_ERGL1B_sec_Sec12p_Sar1p_Sec23p_Sec24p_Bet1p_Bos1p_complex Pre budding complex forming for soluble proteins
   H2O + GTP + PAS_chr3_0602 => Phosphate + H+ + GDP + PAS_chr3_0602_COP_coated  (endoplasmic reticulum)

6727. PAS_chr3_0602_COPII_TransM_ERGL1B_sec_Sec12p_Sar1p_Shl23p_Lst1p_Bet1p_Bos1p_complex Pre budding complex forming for soluble proteins
   H2O + GTP + PAS_chr3_0602 => Phosphate + H+ + GDP + PAS_chr3_0602_COP_coated  (endoplasmic reticulum)

6728. PAS_chr3_0602 Mature
   PAS_chr3_0602 => PAS_chr3_0602_mature  (Golgi)

6729. PAS_chr3_0615 folding into m
   PAS_chr3_0615_peptide => PAS_chr3_0615_folding  (mitochondrion)

6730. PAS_chr3_0615 Misfolding
   PAS_chr3_0615_folding => PAS_chr3_0615_misfolding  (mitochondrion)

6731. PAS_chr3_0615 Misfolding
   PAS_chr3_0615_misfolding => PAS_chr3_0615_subunit  (mitochondrion)

6732. PAS_chr3_0619 folding into m
   PAS_chr3_0619_peptide => PAS_chr3_0619_folding  (mitochondrion)

6733. PAS_chr3_0619 Misfolding
   PAS_chr3_0619_folding => PAS_chr3_0619_misfolding  (mitochondrion)

6734. PAS_chr3_0619 Misfolding
   PAS_chr3_0619_misfolding => PAS_chr3_0619_subunit  (mitochondrion)

6735. PAS chr3 0620 ERAD misfold sec Kar2p complex
   9 ATP + 9 H2O + PAS_chr3_0620 => 9 ADP + 9 Phosphate + 9 H+ + PAS_chr3_0620_misf  (endoplasmic reticulum)

6736. PAS_chr3_0620_ERAD2B
   PAS_chr3_0620_misf => PAS_chr3_0620_misf_G1  (endoplasmic reticulum)

6737. PAS_chr3_0620_ER no real function3
   PAS_chr3_0620_misf_G1 => PAS_chr3_0620_misf_G2  (endoplasmic reticulum)

6738. PAS_chr3_0620_ER no real function4
   PAS_chr3_0620_misf_G2 => PAS_chr3_0620_misf_G3  (endoplasmic reticulum)

6739. PAS chr3 0620 GPImisfoldII
   PAS_chr3_0620_misf_G3 => PAS_chr3_0620_misf_G4  (endoplasmic reticulum)

6740. PAS chr3 0620 sec Ubc6p Ubc7p Hrd1p Hrd3p Der1p complex
   PAS_chr3_0620_misf_G4 => PAS_chr3_0620_misf_G5  (endoplasmic reticulum)

6741. PAS_chr3_0620_ERADM2_sec_Ubc6p_Ubc7p_Doa10p_complex
   PAS_chr3_0620_misf_G4 => PAS_chr3_0620_misf_G5  (endoplasmic reticulum)

6742. PAS_chr3_0620_cycle_accumulation
   PAS_chr3_0620_misf => PAS_chr3_0620_misf2  (endoplasmic reticulum)

6743. PAS chr3 0620 cycle accumulation sec acc kar2p complex
   90 ATP + 90 H2O + PAS_chr3_0620_misf2 => 90 ADP + 90 Phosphate + 90 H+ + PAS_chr3_0620_misfolding_acc  (endoplasmic reticulum)

6744. PAS chr3 0620 ERAD sec Dsk2p Rad23p Uba1p complex
   PAS_chr3_0620_misf_G6 => PAS_chr3_0620_misfolding  (cytoplasm)

6745. PAS_chr3_0620_degradation_misfolding_c
   PAS_chr3_0620_misfolding => PAS_chr3_0620_subunit  (cytoplasm)

6746. r_PAS_chr3_0620_subunit_degradation
   461 H2O + 461 ATP + PAS_chr3_0620_subunit => 461 H+ + 461 Phosphate + 13 L-Glutamine + 23 L-Glutamate + 461 ADP + 5 L-Methionine + 27 L-Serine + 20 L-Alanine + 24 L-Aspartate + 18 Glycine + 23 L-Asparagine + 11 L-Arginine + 7 L-Tryptophan + 17 L-Phenylalanine + 30 L-Lysine + 15 L-Tyrosine + 17 L-Threonine + 35 L-Leucine + 6 L-Histidine + 19 L-Valine + 17 L-Proline + 29 L-Isoleucine  (cytoplasm)

6747. PAS_chr3_0620_COPII_TransM_ERGL1B_sec_Sec12p_Sar1p_Sec23p_Sec24p_Bet1p_Bos1p_complex Pre budding complex forming for soluble proteins
   H2O + GTP + PAS_chr3_0620 => Phosphate + H+ + GDP + PAS_chr3_0620_COP_coated  (endoplasmic reticulum)

6748. PAS_chr3_0620_COPII_TransM_ERGL1B_sec_Sec12p_Sar1p_Shl23p_Lst1p_Bet1p_Bos1p_complex Pre budding complex forming for soluble proteins
   H2O + GTP + PAS_chr3_0620 => Phosphate + H+ + GDP + PAS_chr3_0620_COP_coated  (endoplasmic reticulum)

6749. PAS_chr3_0620 Mature
   PAS_chr3_0620 => PAS_chr3_0620_mature  (Golgi)

6750. PAS_chr3_0623 folding into m
   PAS_chr3_0623_peptide => PAS_chr3_0623_folding  (mitochondrion)

6751. PAS_chr3_0623 Misfolding
   PAS_chr3_0623_folding => PAS_chr3_0623_misfolding  (mitochondrion)

6752. PAS_chr3_0623 Misfolding
   PAS_chr3_0623_misfolding => PAS_chr3_0623_subunit  (mitochondrion)

6753. PAS_chr3_0631 folding into m
   PAS_chr3_0631_peptide => PAS_chr3_0631_folding  (mitochondrion)

6754. PAS_chr3_0631 Misfolding
   PAS_chr3_0631_folding => PAS_chr3_0631_misfolding  (mitochondrion)

6755. PAS_chr3_0631 Misfolding
   PAS_chr3_0631_misfolding => PAS_chr3_0631_subunit  (mitochondrion)

6756. PAS_chr3_0647 folding into m
   PAS_chr3_0647_peptide => PAS_chr3_0647_folding  (mitochondrion)

6757. PAS_chr3_0647 Misfolding
   PAS_chr3_0647_folding => PAS_chr3_0647_misfolding  (mitochondrion)

6758. PAS_chr3_0647 Misfolding
   PAS_chr3_0647_misfolding => PAS_chr3_0647_subunit  (mitochondrion)

6759. PAS_chr3_0649_degradation_misfolding_c
   PAS_chr3_0649_misfolding => PAS_chr3_0649_subunit  (cytoplasm)

6760. r_PAS_chr3_0649_subunit_degradation
   664 H2O + 664 ATP + PAS_chr3_0649_subunit => 664 H+ + 664 Phosphate + 13 L-Glutamine + 11 L-Glutamate + 664 ADP + 18 L-Methionine + 45 L-Serine + 35 L-Alanine + 20 L-Aspartate + 45 Glycine + 18 L-Asparagine + 16 L-Arginine + 15 L-Tryptophan + 39 L-Phenylalanine + 18 L-Lysine + 21 L-Tyrosine + 24 L-Threonine + 6 L-Cysteine + 50 L-Leucine + 9 L-Histidine + 38 L-Valine + 26 L-Proline + 45 L-Isoleucine  (cytoplasm)

6761. PAS chr3 0649 M8 GLNG Golgi N linked glycosylation I sec ManI complex
   3 H2O + PAS_chr3_0649_M8 => 3 man + PAS_chr3_0649_M8_M5  (Golgi)

6762. PAS chr3 0649 M8 GLNG Golgi N linked glycosylation II sec ManII complex
   H2O + PAS_chr3_0649_M8_M5 => man + PAS_chr3_0649_M8_M3  (Golgi)

6763. PAS chr3 0649 M8 GLNG Golgi N linked glycosylation III sec GnTI complex
   UDP-N-acetyl-D-glucosamine + PAS_chr3_0649_M8_M3 => H+ + UDP C9H11N2O12P2 + PAS_chr3_0649_M8_GNG_M3GNA3  (Golgi)

6764. PAS chr3 0649 M8 GLNG Golgi N linked glycosylation II sec GnTII complex
   UDP-N-acetyl-D-glucosamine + PAS_chr3_0649_M8_GNG_M3GNA3 => H+ + UDP C9H11N2O12P2 + PAS_chr3_0649_M8_GNG_M3GNA4  (Golgi)

6765. PAS chr3 0649 M8 GLNG Golgi N linked glycosylation II sec GalT complex
   2 UDPgalactose + PAS_chr3_0649_M8_GNG_M3GNA4 => 2 UDP C9H11N2O12P2 + PAS_chr3_0649_M8_GNG_M3GNA4G2  (Golgi)

6766. PAS chr3 0649 M8 GLNG Golgi N linked glycosylation II sec SiaT complex
   2 cmpacnam + PAS_chr3_0649_M8_GNG_M3GNA4G2 => 2 CMP C9H12N3O8P + PAS_chr3_0649_M8_GNG_M3GNA4G2S2  (Golgi)

6767. PAS_chr3_0649_M8_GNG_M3GNA4G2S2 Mature
   PAS_chr3_0649_M8_GNG_M3GNA4G2S2 => PAS_chr3_0649_M8_GNG_M3GNA4G2S2_mature  (Golgi)

6768. PAS_chr3_0651 folding into n
   PAS_chr3_0651_peptide => PAS_chr3_0651_folding  (nucleus)

6769. PAS_chr3_0651 Misfolding
   PAS_chr3_0651_folding => PAS_chr3_0651_misfolding  (nucleus)

6770. PAS_chr3_0651 Misfolding
   PAS_chr3_0651_misfolding => PAS_chr3_0651_subunit  (nucleus)

6771. PAS_chr3_0659 folding into m
   PAS_chr3_0659_peptide => PAS_chr3_0659_folding  (mitochondrion)

6772. PAS_chr3_0659 Misfolding
   PAS_chr3_0659_folding => PAS_chr3_0659_misfolding  (mitochondrion)

6773. PAS_chr3_0659 Misfolding
   PAS_chr3_0659_misfolding => PAS_chr3_0659_subunit  (mitochondrion)

6774. PAS_chr3_0674_degradation_misfolding_c
   PAS_chr3_0674_misfolding => PAS_chr3_0674_subunit  (cytoplasm)

6775. r_PAS_chr3_0674_subunit_degradation
   664 H2O + 664 ATP + PAS_chr3_0674_subunit => 664 H+ + 664 Phosphate + 14 L-Glutamine + 39 L-Glutamate + 664 ADP + 8 L-Methionine + 38 L-Serine + 31 L-Alanine + 28 L-Aspartate + 43 Glycine + 23 L-Asparagine + 26 L-Arginine + 4 L-Tryptophan + 23 L-Phenylalanine + 29 L-Lysine + 24 L-Tyrosine + 25 L-Threonine + 8 L-Cysteine + 55 L-Leucine + 11 L-Histidine + 40 L-Valine + 16 L-Proline + 27 L-Isoleucine  (cytoplasm)

6776. PAS chr3 0674 M8 GLNG Golgi N linked glycosylation I sec ManI complex
   6 H2O + PAS_chr3_0674_M8 => 6 man + PAS_chr3_0674_M8_M5  (Golgi)

6777. PAS chr3 0674 M8 GLNG Golgi N linked glycosylation II sec ManII complex
   2 H2O + PAS_chr3_0674_M8_M5 => 2 man + PAS_chr3_0674_M8_M3  (Golgi)

6778. PAS chr3 0674 M8 GLNG Golgi N linked glycosylation III sec GnTI complex
   2 UDP-N-acetyl-D-glucosamine + PAS_chr3_0674_M8_M3 => 2 H+ + 2 UDP C9H11N2O12P2 + PAS_chr3_0674_M8_GNG_M3GNA3  (Golgi)

6779. PAS chr3 0674 M8 GLNG Golgi N linked glycosylation II sec GnTII complex
   2 UDP-N-acetyl-D-glucosamine + PAS_chr3_0674_M8_GNG_M3GNA3 => 2 H+ + 2 UDP C9H11N2O12P2 + PAS_chr3_0674_M8_GNG_M3GNA4  (Golgi)

6780. PAS chr3 0674 M8 GLNG Golgi N linked glycosylation II sec GalT complex
   4 UDPgalactose + PAS_chr3_0674_M8_GNG_M3GNA4 => 4 UDP C9H11N2O12P2 + PAS_chr3_0674_M8_GNG_M3GNA4G2  (Golgi)

6781. PAS chr3 0674 M8 GLNG Golgi N linked glycosylation II sec SiaT complex
   4 cmpacnam + PAS_chr3_0674_M8_GNG_M3GNA4G2 => 4 CMP C9H12N3O8P + PAS_chr3_0674_M8_GNG_M3GNA4G2S2  (Golgi)

6782. PAS_chr3_0674_M8_GNG_M3GNA4G2S2 Mature
   PAS_chr3_0674_M8_GNG_M3GNA4G2S2 => PAS_chr3_0674_M8_GNG_M3GNA4G2S2_mature  (Golgi)

6783. PAS_chr3_0703 folding into m
   PAS_chr3_0703_peptide => PAS_chr3_0703_folding  (mitochondrion)

6784. PAS_chr3_0703 Misfolding
   PAS_chr3_0703_folding => PAS_chr3_0703_misfolding  (mitochondrion)

6785. PAS_chr3_0703 Misfolding
   PAS_chr3_0703_misfolding => PAS_chr3_0703_subunit  (mitochondrion)

6786. PAS_chr3_0707 folding into n
   PAS_chr3_0707_peptide => PAS_chr3_0707_folding  (nucleus)

6787. PAS_chr3_0707 Misfolding
   PAS_chr3_0707_folding => PAS_chr3_0707_misfolding  (nucleus)

6788. PAS_chr3_0707 Misfolding
   PAS_chr3_0707_misfolding => PAS_chr3_0707_subunit  (nucleus)

6789. PAS_chr3_0733_degradation_misfolding_c
   PAS_chr3_0733_misfolding => PAS_chr3_0733_subunit  (cytoplasm)

6790. r_PAS_chr3_0733_subunit_degradation
   702 H2O + 702 ATP + PAS_chr3_0733_subunit => 702 H+ + 702 Phosphate + 6 L-Glutamine + 27 L-Glutamate + 702 ADP + 13 L-Methionine + 42 L-Serine + 29 L-Alanine + 32 L-Aspartate + 45 Glycine + 21 L-Asparagine + 28 L-Arginine + 4 L-Tryptophan + 27 L-Phenylalanine + 37 L-Lysine + 28 L-Tyrosine + 35 L-Threonine + 13 L-Cysteine + 52 L-Leucine + 9 L-Histidine + 32 L-Valine + 25 L-Proline + 36 L-Isoleucine  (cytoplasm)

6791. PAS chr3 0733 OG M1 M8 GLNG Golgi N linked glycosylation I sec ManI complex
   6 H2O + PAS_chr3_0733_OG_M1_M8 => 6 man + PAS_chr3_0733_OG_M1_M8_M5  (Golgi)

6792. PAS chr3 0733 OG M1 M8 GLNG Golgi N linked glycosylation II sec ManII complex
   2 H2O + PAS_chr3_0733_OG_M1_M8_M5 => 2 man + PAS_chr3_0733_OG_M1_M8_M3  (Golgi)

6793. PAS chr3 0733 OG M1 M8 GLNG Golgi N linked glycosylation III sec GnTI complex
   2 UDP-N-acetyl-D-glucosamine + PAS_chr3_0733_OG_M1_M8_M3 => 2 H+ + 2 UDP C9H11N2O12P2 + PAS_chr3_0733_OG_M1_M8_GNG_M3GNA3  (Golgi)

6794. PAS chr3 0733 OG M1 M8 GLNG Golgi N linked glycosylation II sec GnTII complex
   2 UDP-N-acetyl-D-glucosamine + PAS_chr3_0733_OG_M1_M8_GNG_M3GNA3 => 2 H+ + 2 UDP C9H11N2O12P2 + PAS_chr3_0733_OG_M1_M8_GNG_M3GNA4  (Golgi)

6795. PAS chr3 0733 OG M1 M8 GLNG Golgi N linked glycosylation II sec GalT complex
   4 UDPgalactose + PAS_chr3_0733_OG_M1_M8_GNG_M3GNA4 => 4 UDP C9H11N2O12P2 + PAS_chr3_0733_OG_M1_M8_GNG_M3GNA4G2  (Golgi)

6796. PAS chr3 0733 OG M1 M8 GLNG Golgi N linked glycosylation II sec SiaT complex
   4 cmpacnam + PAS_chr3_0733_OG_M1_M8_GNG_M3GNA4G2 => 4 CMP C9H12N3O8P + PAS_chr3_0733_OG_M1_M8_GNG_M3GNA4G2S2  (Golgi)

6797. PAS chr3 0733 OG M1 M8 GNG M3GNA4G2S2 GLOG Golgi O linked manosylation I sec KTR complex
   2 GDP-D-mannose + PAS_chr3_0733_OG_M1_M8_GNG_M3GNA4G2S2 => 2 GDP + PAS_chr3_0733_OG_M1_M8_GNG_M3GNA4G2S2_GOG_G1  (Golgi)

6798. PAS_chr3_0733_OG_M1_M8_GNG_M3GNA4G2S2_GOG_G1 Mature
   PAS_chr3_0733_OG_M1_M8_GNG_M3GNA4G2S2_GOG_G1 => PAS_chr3_0733_OG_M1_M8_GNG_M3GNA4G2S2_GOG_G1_mature  (Golgi)

6799. PAS chr3 0735 ERAD misfold sec Kar2p complex
   11 ATP + 11 H2O + PAS_chr3_0735 => 11 ADP + 11 Phosphate + 11 H+ + PAS_chr3_0735_misf  (endoplasmic reticulum)

6800. PAS_chr3_0735_ERAD2B
   PAS_chr3_0735_misf => PAS_chr3_0735_misf_G1  (endoplasmic reticulum)

6801. PAS_chr3_0735_ER no real function3
   PAS_chr3_0735_misf_G1 => PAS_chr3_0735_misf_G2  (endoplasmic reticulum)

6802. PAS_chr3_0735_ER no real function4
   PAS_chr3_0735_misf_G2 => PAS_chr3_0735_misf_G3  (endoplasmic reticulum)

6803. PAS chr3 0735 GPImisfoldII
   PAS_chr3_0735_misf_G3 => PAS_chr3_0735_misf_G4  (endoplasmic reticulum)

6804. PAS chr3 0735 sec Ubc6p Ubc7p Hrd1p Hrd3p Der1p complex
   PAS_chr3_0735_misf_G4 => PAS_chr3_0735_misf_G5  (endoplasmic reticulum)

6805. PAS_chr3_0735_ERADM2_sec_Ubc6p_Ubc7p_Doa10p_complex
   PAS_chr3_0735_misf_G4 => PAS_chr3_0735_misf_G5  (endoplasmic reticulum)

6806. PAS_chr3_0735_cycle_accumulation
   PAS_chr3_0735_misf => PAS_chr3_0735_misf2  (endoplasmic reticulum)

6807. PAS chr3 0735 cycle accumulation sec acc kar2p complex
   110 ATP + 110 H2O + PAS_chr3_0735_misf2 => 110 ADP + 110 Phosphate + 110 H+ + PAS_chr3_0735_misfolding_acc  (endoplasmic reticulum)

6808. PAS chr3 0735 ERAD sec Dsk2p Rad23p Uba1p complex
   PAS_chr3_0735_misf_G6 => PAS_chr3_0735_misfolding  (cytoplasm)

6809. PAS_chr3_0735_degradation_misfolding_c
   PAS_chr3_0735_misfolding => PAS_chr3_0735_subunit  (cytoplasm)

6810. r_PAS_chr3_0735_subunit_degradation
   526 H2O + 526 ATP + PAS_chr3_0735_subunit => 526 H+ + 526 Phosphate + 4 L-Glutamine + 12 L-Glutamate + 526 ADP + 16 L-Methionine + 36 L-Serine + 27 L-Alanine + 23 L-Aspartate + 18 Glycine + 16 L-Asparagine + 14 L-Arginine + 14 L-Tryptophan + 31 L-Phenylalanine + 16 L-Lysine + 19 L-Tyrosine + 19 L-Threonine + 10 L-Cysteine + 41 L-Leucine + 12 L-Histidine + 30 L-Valine + 20 L-Proline + 28 L-Isoleucine  (cytoplasm)

6811. PAS_chr3_0735_COPII_TransM_ERGL1B_sec_Sec12p_Sar1p_Sec23p_Sec24p_Bet1p_Bos1p_complex Pre budding complex forming for soluble proteins
   H2O + GTP + PAS_chr3_0735 => Phosphate + H+ + GDP + PAS_chr3_0735_COP_coated  (endoplasmic reticulum)

6812. PAS_chr3_0735_COPII_TransM_ERGL1B_sec_Sec12p_Sar1p_Shl23p_Lst1p_Bet1p_Bos1p_complex Pre budding complex forming for soluble proteins
   H2O + GTP + PAS_chr3_0735 => Phosphate + H+ + GDP + PAS_chr3_0735_COP_coated  (endoplasmic reticulum)

6813. PAS_chr3_0735 Mature
   PAS_chr3_0735 => PAS_chr3_0735_mature  (Golgi)

6814. PAS_chr3_0741_degradation_misfolding_c
   PAS_chr3_0741_misfolding => PAS_chr3_0741_subunit  (cytoplasm)

6815. r_PAS_chr3_0741_subunit_degradation
   581 H2O + 581 ATP + PAS_chr3_0741_subunit => 581 H+ + 581 Phosphate + 8 L-Glutamine + 31 L-Glutamate + 581 ADP + 5 L-Methionine + 45 L-Serine + 26 L-Alanine + 23 L-Aspartate + 21 Glycine + 21 L-Asparagine + 14 L-Arginine + 6 L-Tryptophan + 22 L-Phenylalanine + 31 L-Lysine + 27 L-Tyrosine + 25 L-Threonine + 44 L-Leucine + 6 L-Histidine + 35 L-Valine + 25 L-Proline + 33 L-Isoleucine  (cytoplasm)

6816. PAS chr3 0741 M8 GLNG Golgi N linked glycosylation I sec ManI complex
   9 H2O + PAS_chr3_0741_M8 => 9 man + PAS_chr3_0741_M8_M5  (Golgi)